One carbon pool by folate in Saccharomyces cerevisiae S288C
Subsystem of ecModel_batch (SysBioChalmers/workshops), a genome-scale metabolic model of Saccharomyces cerevisiae S288C. It holds 48 reactions and 20 genes.

reaction | equation | compartment | EC | gene rule | PMID
r_0084No1: 5-formethyltetrahydrofolate cyclo-ligase (No1) | 5-formyltetrahydrofolic acid + ATP + 0.00027778 prot_P40099 -> 5,10-methenyl-THF + ADP + phosphate | cytoplasm | - | FAU1 | -
r_0725No1: methenyltetrahydrofolate cyclohydrolase (No1) | 5,10-methenyl-THF + H2O + 3.2015e-07 prot_P07245 -> 10-formyl-THF + H+ | cytoplasm | - | ADE3 | -
r_0499No1: glycinamide ribotide transformylase (No1) | 10-formyl-THF + 5-phospho-ribosyl-glycineamide + 3.7037e-05 prot_P04161 -> 5'-phosphoribosyl-N-formylglycineamide + H+ + THF | cytoplasm | - | ADE8 | -
r_0446No1: formate-tetrahydrofolate ligase (No1) | ATP + formate + THF + 4.5687e-05 prot_P07245 -> 10-formyl-THF + ADP + phosphate | cytoplasm | - | ADE3 | -
arm_r_0912: phosphoribosylaminoimidazolecarboxamide formyltransferase (arm) | 10-formyl-THF + AICAR -> pmet_r_0912 | cytoplasm | - | ADE16 or ADE17 | -
r_0912No1: phosphoribosylaminoimidazolecarboxamide formyltransferase (No1) | 3.23e-05 prot_P54113 + pmet_r_0912 -> phosphoribosyl-formamido-carboxamide + THF | cytoplasm | - | ADE16 | -
arm_r_0570: inosine monophosphate cyclohydrolase (arm) | phosphoribosyl-formamido-carboxamide -> pmet_r_0570 | cytoplasm | - | ADE16 or ADE17 | -
r_0570No1: inosine monophosphate cyclohydrolase (No1) | pmet_r_0570 + 3.23e-05 prot_P54113 -> H2O + IMP | cytoplasm | - | ADE16 | -
arm_r_0570_REV: inosine monophosphate cyclohydrolase (reversible) (arm) | H2O + IMP -> pmet_r_0570_REV | cytoplasm | - | ADE16 or ADE17 | -
r_0570_REVNo1: inosine monophosphate cyclohydrolase (reversible) (No1) | 3.23e-05 prot_P54113 + pmet_r_0570_REV -> phosphoribosyl-formamido-carboxamide | cytoplasm | - | ADE16 | -
arm_r_0912_REV: phosphoribosylaminoimidazolecarboxamide formyltransferase (reversible) (arm) | phosphoribosyl-formamido-carboxamide + THF -> pmet_r_0912_REV | cytoplasm | - | ADE16 or ADE17 | -
r_0912_REVNo1: phosphoribosylaminoimidazolecarboxamide formyltransferase (reversible) (No1) | 3.23e-05 prot_P54113 + pmet_r_0912_REV -> 10-formyl-THF + AICAR | cytoplasm | - | ADE16 | -
r_0446_REVNo1: formate-tetrahydrofolate ligase (reversible) (No1) | 10-formyl-THF + ADP + phosphate + 3.2015e-07 prot_P07245 -> ATP + formate + THF | cytoplasm | - | ADE3 | -
r_0502No1: glycine hydroxymethyltransferase (No1) | L-serine + THF + 1.8519e-05 prot_P37291 -> 5,10-methylenetetrahydrofolate + H2O + L-glycine | cytoplasm | - | SHM2 | -
arm_r_0080: 5,10-methylenetetrahydrofolate reductase (NADPH) (arm) | 5,10-methylenetetrahydrofolate + 2 H+ + NADPH -> pmet_r_0080 | cytoplasm | - | MET13 or MET12 | -
r_0080No1: 5,10-methylenetetrahydrofolate reductase (NADPH) (No1) | pmet_r_0080 + 1.7361e-06 prot_P53128 -> 5-methyltetrahydrofolate + NADP(+) | cytoplasm | - | MET13 | -
r_0732No1: methylenetetrahydrofolate dehydrogenase (NADP) (No1) | 5,10-methylenetetrahydrofolate + NADP(+) + 3.2015e-07 prot_P07245 -> 5,10-methenyl-THF + NADPH | cytoplasm | - | ADE3 | -
r_0732_REVNo1: methylenetetrahydrofolate dehydrogenase (NADP) (reversible) (No1) | 5,10-methenyl-THF + NADPH + 3.2015e-07 prot_P07245 -> 5,10-methylenetetrahydrofolate + NADP(+) | cytoplasm | - | ADE3 | -
r_0731No1: methylenetetrahydrofolate dehydrogenase (NAD) (No1) | 5,10-methylenetetrahydrofolate + NAD + 9.6451e-06 prot_Q02046 -> 5,10-methenyl-THF + NADH | cytoplasm | - | MTD1 | -
r_1045No1: thymidylate synthase (No1) | 5,10-methylenetetrahydrofolate + dUMP + 5.787e-06 prot_P06785 -> dihydrofolic acid + dTMP | cytoplasm | - | CDC21 | -
r_0344No1: dihydrofolate reductase (No1) | dihydrofolic acid + H+ + NADPH + 4.5612e-06 prot_P07807 -> NADP(+) + THF | cytoplasm | - | DFR1 | -
r_0502_REVNo1: glycine hydroxymethyltransferase (reversible) (No1) | 5,10-methylenetetrahydrofolate + H2O + L-glycine + 1.7581e-05 prot_P37291 -> L-serine + THF | cytoplasm | - | SHM2 | -
r_0080No2: 5,10-methylenetetrahydrofolate reductase (NADPH) (No2) | pmet_r_0080 + 1.7361e-06 prot_P46151 -> 5-methyltetrahydrofolate + NADP(+) | cytoplasm | - | MET12 | -
r_0725_REVNo1: methenyltetrahydrofolate cyclohydrolase (reversible) (No1) | 10-formyl-THF + H+ + 3.2015e-07 prot_P07245 -> 5,10-methenyl-THF + H2O | cytoplasm | - | ADE3 | -
r_0912_REVNo2: phosphoribosylaminoimidazolecarboxamide formyltransferase (reversible) (No2) | 3.23e-05 prot_P38009 + pmet_r_0912_REV -> 10-formyl-THF + AICAR | cytoplasm | - | ADE17 | -
r_0570_REVNo2: inosine monophosphate cyclohydrolase (reversible) (No2) | 3.23e-05 prot_P38009 + pmet_r_0570_REV -> phosphoribosyl-formamido-carboxamide | cytoplasm | - | ADE17 | -
r_0570No2: inosine monophosphate cyclohydrolase (No2) | pmet_r_0570 + 3.23e-05 prot_P38009 -> H2O + IMP | cytoplasm | - | ADE17 | -
r_0912No2: phosphoribosylaminoimidazolecarboxamide formyltransferase (No2) | 3.23e-05 prot_P38009 + pmet_r_0912 -> phosphoribosyl-formamido-carboxamide + THF | cytoplasm | - | ADE17 | -
r_0345No1: dihydrofolate reductase (No1) | dihydrofolic acid [mitochondrion] + H+ [mitochondrion] + NADPH [mitochondrion] + 4.5612e-06 prot_P07807 [cytoplasm] -> NADP(+) [mitochondrion] + THF [mitochondrion] | several | - | DFR1 | -
r_0733No1: methylenetetrahydrofolate dehydrogenase (NADP) (No1) | 5,10-methylenetetrahydrofolate [mitochondrion] + NADP(+) [mitochondrion] + 3.2015e-07 prot_P09440 [cytoplasm] -> 5,10-methenyl-THF [mitochondrion] + NADPH [mitochondrion] | several | - | MIS1 | -
r_0724No1: methenyltetrahydrifikate cyclohydrolase (No1) | 5,10-methenyl-THF [mitochondrion] + H2O [mitochondrion] + 3.2015e-07 prot_P09440 [cytoplasm] -> 10-formyl-THF [mitochondrion] + H+ [mitochondrion] | several | - | MIS1 | -
r_0728No1: methionyl-tRNA formyltransferase (No1) | 10-formyl-THF [mitochondrion] + Met-tRNA(Met) [mitochondrion] + 0.0021368 prot_P32785 [cytoplasm] -> fMet-tRNA(fMet) [mitochondrion] + H+ [mitochondrion] + THF [mitochondrion] | several | - | FMT1 | -
r_0447No1: formate-tetrahydrofolate ligase (No1) | ATP [mitochondrion] + formate [mitochondrion] + THF [mitochondrion] + 4.5687e-05 prot_P09440 [cytoplasm] -> 10-formyl-THF [mitochondrion] + ADP [mitochondrion] + phosphate [mitochondrion] | several | - | MIS1 | -
r_0447_REVNo1: formate-tetrahydrofolate ligase (reversible) (No1) | 10-formyl-THF [mitochondrion] + ADP [mitochondrion] + phosphate [mitochondrion] + 3.2015e-07 prot_P09440 [cytoplasm] -> ATP [mitochondrion] + formate [mitochondrion] + THF [mitochondrion] | several | - | MIS1 | -
r_0501No1: glycine cleavage system (No1) | L-glycine [mitochondrion] + NAD [mitochondrion] + THF [mitochondrion] + 1.6898e-07 prot_P09624 [cytoplasm] + 1.6898e-07 prot_P39726 [cytoplasm] + 1.6898e-07 prot_P48015 [cytoplasm] + 1.6898e-07 prot_P49095 [cytoplasm] -> 5,10-methylenetetrahydrofolate [mitochondrion] + ammonium [mitochondrion] + carbon dioxide [mitochondrion] + NADH [mitochondrion] | several | - | GCV3 and GCV1 and LPD1 and GCV2 | -
r_0503_REVNo1: glycine hydroxymethyltransferase (reversible) (No1) | 5,10-methylenetetrahydrofolate [mitochondrion] + H2O [mitochondrion] + L-glycine [mitochondrion] + 1.7581e-05 prot_P37292 [cytoplasm] -> L-serine [mitochondrion] + THF [mitochondrion] | several | - | SHM1 | -
r_0503No1: glycine hydroxymethyltransferase (No1) | L-serine [mitochondrion] + THF [mitochondrion] + 1.8519e-05 prot_P37292 [cytoplasm] -> 5,10-methylenetetrahydrofolate [mitochondrion] + H2O [mitochondrion] + L-glycine [mitochondrion] | several | - | SHM1 | -
r_0504No1: glycine-cleavage complex (lipoamide) (No1) | H+ [mitochondrion] + L-glycine [mitochondrion] + lipoamide [mitochondrion] + 4.2801e-07 prot_P09624 [cytoplasm] + 4.2801e-07 prot_P39726 [cytoplasm] + 4.2801e-07 prot_P48015 [cytoplasm] + 4.2801e-07 prot_P49095 [cytoplasm] -> carbon dioxide [mitochondrion] + S(8)-aminomethyldihydrolipoamide [mitochondrion] | several | - | GCV3 and GCV1 and LPD1 and GCV2 | -
r_0509No1: glycine-cleavage system (lipoamide) (No1) | S(8)-aminomethyldihydrolipoamide [mitochondrion] + THF [mitochondrion] + 1.6898e-07 prot_P09624 [cytoplasm] + 1.6898e-07 prot_P39726 [cytoplasm] + 1.6898e-07 prot_P48015 [cytoplasm] + 1.6898e-07 prot_P49095 [cytoplasm] -> 5,10-methylenetetrahydrofolate [mitochondrion] + ammonium [mitochondrion] + dihydrolipoamide [mitochondrion] | several | - | GCV3 and GCV1 and LPD1 and GCV2 | -
arm_r_0505: glycine-cleavage complex (lipoamide) (arm) | dihydrolipoamide + NAD -> pmet_r_0505 | mitochondrion | - | (GCV3 and GCV1 and LPD1 and GCV2) or (KGD2 and LPD1 and KGD1) | -
r_0505No1: glycine-cleavage complex (lipoamide) (No1) | 3.0899e-07 prot_P09624 [cytoplasm] + 3.0899e-07 prot_P39726 [cytoplasm] + 3.0899e-07 prot_P48015 [cytoplasm] + 3.0899e-07 prot_P49095 [cytoplasm] + pmet_r_0505 [mitochondrion] -> H+ [mitochondrion] + lipoamide [mitochondrion] + NADH [mitochondrion] | several | - | GCV3 and GCV1 and LPD1 and GCV2 | -
r_0505No2: glycine-cleavage complex (lipoamide) (No2) | 9.992e-06 prot_P09624 [cytoplasm] + pmet_r_0505 [mitochondrion] + 9.992e-06 prot_P19262 [cytoplasm] + 9.992e-06 prot_P20967 [cytoplasm] -> H+ [mitochondrion] + lipoamide [mitochondrion] + NADH [mitochondrion] | several | - | KGD2 and LPD1 and KGD1 | -
r_0506No1: glycine-cleavage complex (lipoylprotein) (No1) | H+ [mitochondrion] + L-glycine [mitochondrion] + lipoylprotein [mitochondrion] + 1.6898e-07 prot_P09624 [cytoplasm] + 1.6898e-07 prot_P39726 [cytoplasm] + 1.6898e-07 prot_P48015 [cytoplasm] + 1.6898e-07 prot_P49095 [cytoplasm] -> carbon dioxide [mitochondrion] + S(8)-aminomethyldihydrolipoylprotein [mitochondrion] | several | - | GCV3 and GCV1 and LPD1 and GCV2 | -
r_0507No1: glycine-cleavage complex (lipoylprotein) (No1) | S(8)-aminomethyldihydrolipoylprotein [mitochondrion] + THF [mitochondrion] + 1.6898e-07 prot_P09624 [cytoplasm] + 1.6898e-07 prot_P39726 [cytoplasm] + 1.6898e-07 prot_P48015 [cytoplasm] + 1.6898e-07 prot_P49095 [cytoplasm] -> 5,10-methylenetetrahydrofolate [mitochondrion] + ammonium [mitochondrion] + dihydrolipoylprotein [mitochondrion] | several | - | GCV3 and GCV1 and LPD1 and GCV2 | -
r_0508No1: glycine-cleavage complex (lipoylprotein) (No1) | dihydrolipoylprotein [mitochondrion] + NAD [mitochondrion] + 1.6898e-07 prot_P09624 [cytoplasm] + 1.6898e-07 prot_P39726 [cytoplasm] + 1.6898e-07 prot_P48015 [cytoplasm] + 1.6898e-07 prot_P49095 [cytoplasm] -> H+ [mitochondrion] + lipoylprotein [mitochondrion] + NADH [mitochondrion] | several | - | GCV3 and GCV1 and LPD1 and GCV2 | -
r_0724_REVNo1: methenyltetrahydrifikate cyclohydrolase (reversible) (No1) | 10-formyl-THF [mitochondrion] + H+ [mitochondrion] + 3.2015e-07 prot_P09440 [cytoplasm] -> 5,10-methenyl-THF [mitochondrion] + H2O [mitochondrion] | several | - | MIS1 | -
r_1030No1: tetrahydrofolate aminomethyltransferase (No1) | 5,10-methenyl-THF [mitochondrion] + H2O [mitochondrion] + 1.6898e-07 prot_P09624 [cytoplasm] + 1.6898e-07 prot_P39726 [cytoplasm] + 1.6898e-07 prot_P48015 [cytoplasm] + 1.6898e-07 prot_P49095 [cytoplasm] -> 5-formyltetrahydrofolic acid [mitochondrion] + H+ [mitochondrion] | several | - | GCV3 and GCV1 and LPD1 and GCV2 | -
r_0733_REVNo1: methylenetetrahydrofolate dehydrogenase (NADP) (reversible) (No1) | 5,10-methenyl-THF [mitochondrion] + NADPH [mitochondrion] + 3.2015e-07 prot_P09440 [cytoplasm] -> 5,10-methylenetetrahydrofolate [mitochondrion] + NADP(+) [mitochondrion] | several | - | MIS1 | -

Genes: MET13, MET12, FAU1, DFR1, ADE3, MIS1, ADE8, GCV3, GCV1, LPD1, GCV2, SHM2, SHM1, KGD2, KGD1, ADE16, ADE17, FMT1, MTD1, CDC21